SRR9220809.asm1 (Gibbons-Lab/2021_microbiome_course_data): Cysteine Metabolism
Organism: an organism or community that the file does not name
13 reactions and 13 genes.
The model file names no subsystems; reactions are grouped by the subsystem or pathway that their identifiers have in BiGG, VMH, KEGG or MetaCyc, so a group may be only a fragment of its pathway.

1. 3-sulfino-alanine transaminase (irreversible), EC 2.6.1.1
   3-Sulfino-L-alanine + 2-Oxoglutarate + H+ <=> 3-Sulfinopyruvate + L-Glutamate  (cytosol)
   Genes: k141_34_221

2. Alanyl aminopeptidase (cys-gly), EC 3.4.11.1, 3.4.11.2, 3.4.11.23, 3.4.13.-, 3.4.13.18
   Cys Gly + H2O => L-Cysteine + Glycine  (cytosol)
   Genes: k141_12_109 or k141_22_160

3. Cysteine Desulfhydrase, EC 4.4.1.1, 4.4.1.28, 4.4.1.8
   L-Cysteine + H2O => Hydrogen sulfide + Ammonium + Pyruvate  (cytosol)
   Genes: k141_22_60 or k141_35_304 or k141_35_356 or k141_35_525

4. Cysteine synthase, EC 2.5.1.47, 2.5.1.65
   O-Acetyl-L-serine + Hydrogen sulfide => Acetate + L-Cysteine + H+  (cytosol)
   Genes: k141_35_390 or k141_35_526

5. Cysteine desulfurase
   L-Cysteine <=> L-Alanine + Sulfur  (cytosol)
   Genes: k141_35_255

6. Cysteine transaminase, EC 2.6.1.1, 2.6.1.3
   2-Oxoglutarate + L-Cysteine => L-Glutamate + Mercaptopyruvate  (cytosol)
   Genes: k141_22_12 or k141_34_221

7. Cysteine synthase, EC 2.5.1.47, 2.5.1.65
   O-Acetyl-L-serine + Hydrogen sulfide => Acetate + L-Cysteine + H+  (cytosol)
   Genes: k141_35_526

8. ASPA2
   3-Sulfino-L-alanine + 2-Oxoglutarate + H+ => 3-Sulfinopyruvate + L-Glutamate  (cytosol)
   Genes: k141_34_221

9. Phosphoadenylyl-sulfate reductase (thioredoxin), EC 1.8.4.8
   3'-Phosphoadenylyl sulfate + Reduced thioredoxin => 2 H+ + Adenosine 3',5'-bisphosphate + Sulfite + Oxidized thioredoxin  (cytosol)
   Genes: k141_12_63

10. Serine O-acetyltransferase, EC 2.3.1.30
   Acetyl-CoA + L-Serine <=> O-Acetyl-L-serine + CoA  (cytosol)
   Genes: k141_12_36

11. Cysteine synthase  Thiosulfate, EC 2.5.1.47, 2.5.1.49, 4.2.99.8
   O-Acetyl-L-serine + Reduced thioredoxin + Thiosulfate => Acetate + L-Cysteine + H+ + Sulfite + Oxidized thioredoxin  (cytosol)
   Genes: k141_35_390 or k141_35_526

12. O-acetyl-L-serine sulfhydrylase, EC 2.5.1.47
   O-Acetyl-L-serine + Thiosulfate => Acetate + S-Sulfo-L-cysteine  (cytosol)
   Genes: k141_35_304 or k141_35_526

13. S-sulfo-L-cysteine sulfite lyase
   2 Reduced glutathione + S-Sulfo-L-cysteine => L-Cysteine + Oxidized glutathione + H+ + Sulfite  (cytosol)